Psychrobacter_sp_A19_bc63_testmultiplegenomes (TheMEMOLab/SalmonMicrobialGenomeAtlas_SMGA): Glycolysis/gluconeogenesis
Organism: an organism or community that the file does not name
20 reactions and 36 genes.

1. alcohol dehydrogenase (ethanol), EC 1.1.1.1, 1.1.1.71
   Ethanol + NAD+ ⇌ Acetaldehyde + H+ + NADH  (cytosol)
   Genes: Psychrobacter_sp._A19_bc63__testmultiplegenomes.RAST.CDS.967 or Psychrobacter_sp._A19_bc63__testmultiplegenomes.RAST.CDS.3546 or Psychrobacter_sp._A19_bc63__testmultiplegenomes.RAST.CDS.2491 or Psychrobacter_sp._A19_bc63__testmultiplegenomes.RAST.CDS.1578 or Psychrobacter_sp._A19_bc63__testmultiplegenomes.RAST.CDS.3162 or Psychrobacter_sp._A19_bc63__testmultiplegenomes.RAST.CDS.1778

2. Aldehyde Dehydrogenase (Acetaldehyde, NAD), EC 1.2.1.3, 1.2.1.5
   Acetaldehyde + H2O + NAD+ → Acetate + 2 H+ + NADH  (cytosol)
   Genes: Psychrobacter_sp._A19_bc63__testmultiplegenomes.RAST.CDS.1436 or Psychrobacter_sp._A19_bc63__testmultiplegenomes.RAST.CDS.3160 or Psychrobacter_sp._A19_bc63__testmultiplegenomes.RAST.CDS.2490 or Psychrobacter_sp._A19_bc63__testmultiplegenomes.RAST.CDS.1212

3. Acetyl Coenzyme A Synthetase, EC 6.2.1.1
   Acetate + ATP + CoA → Acetyl-CoA + AMP + Diphosphate  (cytosol)
   Genes: Psychrobacter_sp._A19_bc63__testmultiplegenomes.RAST.CDS.2096 or (Psychrobacter_sp._A19_bc63__testmultiplegenomes.RAST.CDS.145 or Psychrobacter_sp._A19_bc63__testmultiplegenomes.RAST.CDS.146)

4. pyruvate dehydrogenase (dihydrolipoamide) reversible, EC 2.3.1.12, 2.3.1.168
   S-Acetyldihydrolipoamide + CoA ⇌ Acetyl-CoA + dihydrolipoamide  (cytosol)
   Genes: Psychrobacter_sp._A19_bc63__testmultiplegenomes.RAST.CDS.1165 or Psychrobacter_sp._A19_bc63__testmultiplegenomes.RAST.CDS.1164 or Psychrobacter_sp._A19_bc63__testmultiplegenomes.RAST.CDS.1166

5. pyruvate dehydrogenase (dihydrolipoamide dehydrogenase)
   dihydrolipoamide + NAD+ → H+ + lipoamide + NADH  (cytosol)
   Genes: (Psychrobacter_sp._A19_bc63__testmultiplegenomes.RAST.CDS.3697 or Psychrobacter_sp._A19_bc63__testmultiplegenomes.RAST.CDS.3698) or (Psychrobacter_sp._A19_bc63__testmultiplegenomes.RAST.CDS.2191 or Psychrobacter_sp._A19_bc63__testmultiplegenomes.RAST.CDS.2190)

6. Thiamin diphosphate carboxylase
   Acetaldehyde + Thiamine diphosphate ⇌ Hydroxy ethyl Thiamin diphosphate  (cytosol)
   Genes: Psychrobacter_sp._A19_bc63__testmultiplegenomes.RAST.CDS.1277

7. aldehyde dehydrogenase D glyceraldehyde NAD
   D-Glyceraldehyde + H2O + NAD+ → D-glycerate + 2 H+ + NADH  (cytosol)
   Genes: Psychrobacter_sp._A19_bc63__testmultiplegenomes.RAST.CDS.1212 or Psychrobacter_sp._A19_bc63__testmultiplegenomes.RAST.CDS.2490 or Psychrobacter_sp._A19_bc63__testmultiplegenomes.RAST.CDS.1436 or Psychrobacter_sp._A19_bc63__testmultiplegenomes.RAST.CDS.3160

8. Enolase, EC 4.2.1.11
   D-Glycerate 2-phosphate ⇌ H2O + Phosphoenolpyruvate  (cytosol)
   Genes: Psychrobacter_sp._A19_bc63__testmultiplegenomes.RAST.CDS.2531

9. Fructose-Bisphosphate Aldolase, EC 4.1.2.13
   D-Fructose 1,6-bisphosphate ⇌ Dihydroxyacetone phosphate + Glyceraldehyde 3-phosphate  (cytosol)
   Genes: Psychrobacter_sp._A19_bc63__testmultiplegenomes.RAST.CDS.1025 or (Psychrobacter_sp._A19_bc63__testmultiplegenomes.RAST.CDS.3654 or Psychrobacter_sp._A19_bc63__testmultiplegenomes.RAST.CDS.3655)

10. Triose-Phosphate Isomerase, EC 5.3.1.1
   Dihydroxyacetone phosphate ⇌ Glyceraldehyde 3-phosphate  (cytosol)
   Genes: Psychrobacter_sp._A19_bc63__testmultiplegenomes.RAST.CDS.3623

11. Glyceraldehyde-3-Phosphate Dehydrogenase, EC 1.2.1.12, 1.2.1.59
   Glyceraldehyde 3-phosphate + NAD+ + phosphate ⇌ 3-Phospho-D-glyceroyl phosphate + H+ + NADH  (cytosol)
   Genes: Psychrobacter_sp._A19_bc63__testmultiplegenomes.RAST.CDS.2488

12. D-Glyceraldehyde-3-phosphate:NADP+ oxidoreductase(phosphorylating)
   Glyceraldehyde 3-phosphate + NADP+ + phosphate ⇌ 3-Phospho-D-glyceroyl phosphate + H+ + NADPH  (cytosol)
   Genes: Psychrobacter_sp._A19_bc63__testmultiplegenomes.RAST.CDS.2298

13. Phosphoglycerate Kinase, EC 2.7.2.3
   3-Phospho-D-glycerate + ATP ⇌ 3-Phospho-D-glyceroyl phosphate + ADP  (cytosol)
   Genes: Psychrobacter_sp._A19_bc63__testmultiplegenomes.RAST.CDS.1023

14. Fructose-Bisphosphatase, EC 3.1.3.11
   D-Fructose 1,6-bisphosphate + H2O → D-Fructose 6-phosphate + phosphate  (cytosol)
   Genes: Psychrobacter_sp._A19_bc63__testmultiplegenomes.RAST.CDS.627

15. beta-D-Glucose 6-phosphate ketol-isomerase, EC 5.3.1.9
   beta-D-glucose 6-phosphate ⇌ D-Fructose 6-phosphate  (cytosol)
   Genes: Psychrobacter_sp._A19_bc63__testmultiplegenomes.RAST.CDS.13

16. Glucose-6-Phosphate Isomerase, EC 5.3.1.9
   D-Glucose 6-phosphate ⇌ D-Fructose 6-phosphate  (cytosol)
   Genes: Psychrobacter_sp._A19_bc63__testmultiplegenomes.RAST.CDS.13

17. L-Lactate Dehydrogenase, EC 1.1.1.27
   L-lactate + NAD+ ⇌ H+ + NADH + Pyruvate  (cytosol)
   Genes: Psychrobacter_sp._A19_bc63__testmultiplegenomes.RAST.CDS.1681 or Psychrobacter_sp._A19_bc63__testmultiplegenomes.RAST.CDS.2554 or Psychrobacter_sp._A19_bc63__testmultiplegenomes.RAST.CDS.1680

18. phosphoenolpyruvate synthase, EC 2.7.9.2
   ATP + H2O + Pyruvate → AMP + 2 H+ + Phosphoenolpyruvate + phosphate  (cytosol)
   Genes: Psychrobacter_sp._A19_bc63__testmultiplegenomes.RAST.CDS.1139

19. Phosphoglycerate Mutase, EC 5.4.2.1, 5.4.2.11, 5.4.2.12
   D-Glycerate 2-phosphate ⇌ 3-Phospho-D-glycerate  (cytosol)
   Genes: Psychrobacter_sp._A19_bc63__testmultiplegenomes.RAST.CDS.1014

20. Phosphoglucomutase, EC 5.4.2.2, 5.4.2.5, 5.4.2.8
   D-Glucose 1-phosphate ⇌ D-Glucose 6-phosphate  (cytosol)